Cardiolipin Biosynthesis CL(15:0/15:1(11Z)/16:1(11Z)/20:1(11Z)) (PW011535)

Organism: Saccharomyces cerevisiae S288C
Source: YMDB

Proteins:
Probable 1-acyl-sn-glycerol-3-phosphate acyltransferase (SLC1, YDL052C, P33333); Glycerol-3-phosphate O-acyltransferase 1 (GPT1, YBL011W, P32784); Glycerol-3-phosphate O-acyltransferase 2 (GPT2, YKR067W, P36148); Lysophospholipid acyltransferase (ALE1, YOR175C, Q08548); CDP-diacylglycerol--glycerol-3-phosphate 3-phosphatidyltransferase (PGS1, YCL004W, P25578); Phosphatidate cytidylyltransferase (CDS1, YBR029C, P38221); Cardiolipin synthase (CRD1, YDL142C, Q07560); Lipase 5 (TGL5, YOR081C, Q12043); Lipase 4 (TGL4, YKR089C, P36165); Phosphatidylglycerophosphatase GEP4, mitochondrial (GEP4, YHR100C, P38812); Taz1p (N1NWI7); Cld1p (N1P9W4); Mitochondrial distribution and morphology protein 35 (MDM35, YKL053C-A, O60200); Mitochondrial distribution and morphology protein 10 (MDM10, YAL010C, P18409); Maintenance of mitochondrial morphology protein 1 (MMM1, YLL006W, P41800); Mitochondrial distribution and morphology protein 34 (MDM34, YGL219C, P53083); Phosphatidate cytidylyltransferase, mitochondrial (TAM41, YGR046W, P53230); Protein UPS1, mitochondrial (UPS1, YLR193C, Q05776); Lysophosphatidic acid:oleoyl-CoA acyltransferase 1 (LOA1, YPR139C, Q06508); Mitochondrial distribution and morphology protein 12 (MDM12, YOL009C, Q92328)

Metabolites:
Coenzyme A; Glycerol 3-phosphate; Pyrophosphate; LPA(16:0/0:0); Cytidine triphosphate; Palmityl-CoA; Dihydroxyacetone phosphate; Cytidine monophosphate; NADPH; NADP; hexadec-2-enoyl-CoA; palmitoyl-CoA; hydron; water; phosphate; PA(16:0/16:1(9Z)); CL(15:0/15:1(11Z)/16:1(11Z)/20:1(11Z)); 1-MLCL(0:0/16:0/16:0/16:0); 2-MLCL(16:0/16:0/16:0/0:0); CDP-DG(15:0/15:1(11Z)); CDP-DG(16:1(11Z)/20:1(11Z)); PA(15:0/15:1(11Z)); PGP(15:0/15:1(11Z)); PG(15:0/15:1(11Z)); Glycerone phosphate

Reactions of these enzymes among the pathway's metabolites:
1. PA(15:0/15:1(11Z)) + Hydrogen Ion + Cytidine triphosphate => Pyrophosphate + CDP-DG(15:0/15:1(11Z)); enzyme: Phosphatidate cytidylyltransferase (CDS1), Phosphatidate cytidylyltransferase, mitochondrial (TAM41)
2. CDP-DG(15:0/15:1(11Z)) + Glycerol 3-phosphate => PGP(15:0/15:1(11Z)) + Hydrogen Ion + Cytidine monophosphate; enzyme: CDP-diacylglycerol--glycerol-3-phosphate 3-phosphatidyltransferase (PGS1)
3. PGP(15:0/15:1(11Z)) + Water => Phosphate + PG(15:0/15:1(11Z)); enzyme: Phosphatidylglycerophosphatase GEP4, mitochondrial (GEP4)
4. PG(15:0/15:1(11Z)) + CDP-DG(16:1(11Z)/20:1(11Z)) => Cytidine monophosphate + Hydrogen Ion + CL(15:0/15:1(11Z)/16:1(11Z)/20:1(11Z)); enzyme: Cardiolipin synthase (CRD1)
5. CL(15:0/15:1(11Z)/16:1(11Z)/20:1(11Z)) => 1-MLCL(0:0/16:0/16:0/16:0); enzyme: Cld1p (N1P9W4)
6. 2-MLCL(16:0/16:0/16:0/0:0) => CL(15:0/15:1(11Z)/16:1(11Z)/20:1(11Z)); enzyme: Taz1p (N1NWI7)